Pathway: Nitrogen cycle - Halorubrum sp. PV6
KEGG pathway halp01310
Organism: Halorubrum sp. PV6 (Prokaryotes > Archaea > Methanobacteriota > Halorubrum)
Derived from the reference map by orthology, which does not show that the pathway is active here.
Only part of this genome's gene assignments is listed here.
Class: Pathway map

[Reactions]
- Nitrite => Ammonia. Ammonia + 2 H2O + 6 Oxidized ferredoxin <=> Nitrite + 6 Reduced ferredoxin + 6 H+ (R00790, EC 1.7.7.1). Catalysed by ferredoxin-nitrite reductase: DOS48_03825.
